# De Novo Triacylglycerol Biosynthesis TG(a-25:0/a-17:0/14:0) (PW164960)

Organism: Bos taurus
Category: Metabolic
Propagated by homology from PW040077

## Description
A triglyceride (TG, triacylglycerol, TAG, or triacylglyceride) is an ester derived from glycerol and three fatty acids. Triglycerides are the main constituents of body fat in humans and other animals, as well as vegetable fat. They are also present in the blood to enable the bidirectional transference of adipose fat and blood glucose from the liver, and are a major component of human skin oils. (Wikipedia) De novo biosynthesis of triglycerides is also known as the phosphatidic acid pathway, and it is mainly associated with the liver and adipose tissue. All membrane-localized enzymes are coloured dark green in the image. First, dihydroxyacetone phosphate (or glycerone phosphate) from glycolysis is used by the cytosolic enzyme glycerol-3-phosphate dehydrogenase [NAD(+)] to synthesize sn-glycerol 3-phosphate. Second, the mitochondrial outer membrane enzyme glycerol-3-phosphate acyltransferase esterifies an acyl-group to the sn-1 position of sn-glycerol 3-phosphate to form 1-acyl-sn-glycerol 3-phosphate (lysophosphatidic acid or LPA). The next three steps are localized to the endoplasmic reticulum membrane. The enzyme 1-acyl-sn-glycerol-3-phosphate acyltransferase converts LPA into phosphatidic acid (1,2-diacyl-sn-glycerol 3-phosphate) by esterifying an acyl-group to the sn-2 position of the glycerol backbone. Next, magnesium-dependent phosphatidate phosphatase catalyzes the conversion of phosphatidic acid into diacylglycerol. Last, the enzyme diacylglycerol O-acyltransferase synthesizes triacylglycerol from diacylglycerol and a fatty acyl-CoA.

## Reactions among these elements
1. Dihydroxyacetone phosphate + NADH => Glycerol 3-phosphate + NAD; catalysed by Glycerol-3-phosphate dehydrogenase [NAD(+)], cytoplasmic (GPD1)
2. Anteisopentacosanoyl-CoA + Glycerol 3-phosphate => Coenzyme A + LysoPA(a-25:0/0:0); catalysed by Glycerol-3-phosphate acyltransferase (GNPAT)
3. LysoPA(a-25:0/0:0) + Anteisoheptadecanoyl-CoA => Coenzyme A + PA(a-25:0/a-17:0); catalysed by 1-Acyl-sn-glycerol-3-phosphate acyltransferase (AGPAT1)
4. PA(a-25:0/a-17:0) + Water => DG(a-25:0/a-17:0/0:0) + Phosphate; catalysed by Phosphatidate phosphatase
5. DG(a-25:0/a-17:0/0:0) + Tetradecanoyl-CoA  => TG(a-25:0/a-17:0/14:0) + Coenzyme A; catalysed by Diacylglycerol O-acyltransferase

## Proteins
Glycerol-3-phosphate dehydrogenase [NAD(+)], cytoplasmic (GPD1, Q5EA88)

## Metabolites
Anteisoheptadecanoyl-CoA; Anteisopentacosanoyl-CoA; Coenzyme A; DG(a-25:0/a-17:0/0:0); Dihydroxyacetone phosphate; Glycerol 3-phosphate; Hydrogen Ion; LysoPA(a-25:0/0:0); NAD; NADH; PA(a-25:0/a-17:0); Phosphate; Tetradecanoyl-CoA ; TG(a-25:0/a-17:0/14:0); Water